Carbon metabolism - Exaiptasia diaphana (Aiptasia)
KEGG pathway epa01200
Organism: Exaiptasia diaphana (Aiptasia) (Eukaryotes > Animals > other Eumetazoa > Cnidarians)
Derived from the reference map by orthology, which does not show that the pathway is active here.
Only part of this genome's gene assignments is listed here.
Class: Pathway map

Carbon metabolism is the most basic aspect of life. This map presents an overall view of central carbon metabolism, where the number of carbons is shown for each compound denoted by a circle, excluding a cofactor (CoA, CoM, THF, or THMPT) that is replaced by an asterisk. The map contains carbon utilization pathways of glycolysis (map00010), pentose phosphate pathway (map00030), and citrate cycle (map00020), and six known carbon fixation pathways (map00710 and map00720) as well as some pathways of methane metabolism (map00680). The six carbon fixation pathways are: (1) reductive pentose phosphate cycle (Calvin cycle) in plants and cyanobacteria that perform oxygenic photosynthesis, (2) reductive citrate cycle in photosynthetic green sulfur bacteria and some chemolithoautotrophs, (3) 3-hydroxypropionate bi-cycle in photosynthetic green nonsulfur bacteria, two variants of 4-hydroxybutyrate pathways in Crenarchaeota called (4) hydroxypropionate-hydroxybutyrate cycle and (5) dicarboxylate-hydroxybutyrate cycle, and (6) reductive acetyl-CoA pathway in methanogenic bacteria.

Pentose phosphate pathway (Pentose phosphate cycle) (module M00004, complete in this genome):
1) beta-D-Glucose 6-phosphate => D-Glucono-1,5-lactone 6-phosphate. beta-D-Glucose 6-phosphate + NADP+ <=> D-Glucono-1,5-lactone 6-phosphate + NADPH + H+ (R02736, EC 1.1.1.363, 1.1.1.49). Catalysed by glucose-6-phosphate 1-dehydrogenase: 110247048; hexose-6-phosphate dehydrogenase: 110254168. Alternatively: beta-D-Glucose 6-phosphate + NAD+ <=> D-Glucono-1,5-lactone 6-phosphate + NADH + H+ (R10907, EC 1.1.1.363). Catalysed by glucose-6-phosphate 1-dehydrogenase: 110247048.
2) D-Glucono-1,5-lactone 6-phosphate => 6-Phospho-D-gluconate. D-Glucono-1,5-lactone 6-phosphate + H2O <=> 6-Phospho-D-gluconate (R02035, EC 3.1.1.31). Catalysed by 6-phosphogluconolactonase: 110240138; hexose-6-phosphate dehydrogenase: 110254168.
3) 6-Phospho-D-gluconate => D-Ribulose 5-phosphate. 6-Phospho-D-gluconate + NADP+ <=> D-Ribulose 5-phosphate + CO2 + NADPH + H+ (R01528, EC 1.1.1.44). Catalysed by 6-phosphogluconate dehydrogenase: 110241409. Alternatively: 6-Phospho-D-gluconate + NAD+ <=> D-Ribulose 5-phosphate + CO2 + NADH + H+ (R10221, EC 1.1.1.343). Catalysed by 6-phosphogluconate dehydrogenase: 110241409.
4) D-Ribulose 5-phosphate <=> D-Xylulose 5-phosphate (R01529, EC 5.1.3.1). Catalysed by ribulose-phosphate 3-epimerase: 110244206.
5) From the product of step 3: D-Ribulose 5-phosphate <=> D-Ribose 5-phosphate. D-Ribose 5-phosphate <=> D-Ribulose 5-phosphate (R01056, EC 5.3.1.6). Catalysed by ribose 5-phosphate isomerase A: 110236197.
6) D-Ribose 5-phosphate + D-Xylulose 5-phosphate <=> Sedoheptulose 7-phosphate + D-Glyceraldehyde 3-phosphate. Sedoheptulose 7-phosphate + D-Glyceraldehyde 3-phosphate <=> D-Ribose 5-phosphate + D-Xylulose 5-phosphate (R01641, EC 2.2.1.1). Catalysed by transketolase: 110243014.
7) Sedoheptulose 7-phosphate + D-Glyceraldehyde 3-phosphate <=> D-Erythrose 4-phosphate + D-Fructose 6-phosphate (R08575, EC 2.2.1.2). Catalysed by transaldolase: 110247807.
8) D-Erythrose 4-phosphate + D-Xylulose 5-phosphate <=> D-Fructose 6-phosphate + D-Glyceraldehyde 3-phosphate. D-Fructose 6-phosphate + D-Glyceraldehyde 3-phosphate <=> D-Erythrose 4-phosphate + D-Xylulose 5-phosphate (R01067, EC 2.2.1.1). Catalysed by transketolase: 110243014.
9) D-Fructose 6-phosphate <=> alpha-D-Glucose 6-phosphate. alpha-D-Glucose 6-phosphate <=> D-Fructose 6-phosphate (R13199, EC 5.3.1.9). Catalysed by glucose-6-phosphate isomerase: 110247885.
10) alpha-D-Glucose 6-phosphate <=> beta-D-Glucose 6-phosphate (R02739, EC 5.3.1.9). Catalysed by glucose-6-phosphate isomerase: 110247885.

Glycolysis (Embden-Meyerhof pathway), glucose => pyruvate (module M00001, complete in this genome):
1) alpha-D-Glucose => alpha-D-Glucose 6-phosphate. ATP + alpha-D-Glucose <=> ADP + alpha-D-Glucose 6-phosphate (R01786, EC 2.7.1.1). Catalysed by hexokinase: 110238574. Alternatively: alpha-D-Glucose + ADP <=> alpha-D-Glucose 6-phosphate + AMP (R09085, EC 2.7.1.147). Catalysed by ADP-dependent glucokinase: 110250152.
2) alpha-D-Glucose 6-phosphate <=> D-Fructose 6-phosphate. Reaction R13199 (110247885), as in step 9 of module M00004.
3) D-Fructose 6-phosphate => D-Fructose 1,6-bisphosphate. ATP + D-Fructose 6-phosphate <=> ADP + D-Fructose 1,6-bisphosphate (R00756, EC 2.7.1.11). Catalysed by 6-phosphofructokinase 1: 110234339.
4) D-Fructose 1,6-bisphosphate <=> Glycerone phosphate + D-Glyceraldehyde 3-phosphate (R01068, EC 4.1.2.13). Catalysed by fructose-bisphosphate aldolase, class I: 110232889, 110233568, 110234907.
5) Glycerone phosphate <=> D-Glyceraldehyde 3-phosphate. D-Glyceraldehyde 3-phosphate <=> Glycerone phosphate (R01015, EC 5.3.1.1). Catalysed by triosephosphate isomerase (TIM): 110252948.
6) D-Glyceraldehyde 3-phosphate <=> 3-Phospho-D-glyceroyl phosphate. D-Glyceraldehyde 3-phosphate + Orthophosphate + NAD+ <=> 3-Phospho-D-glyceroyl phosphate + NADH + H+ (R01061, EC 1.2.1.12). Catalysed by glyceraldehyde 3-phosphate dehydrogenase (phosphorylating): 110234261, 110234267.
7) 3-Phospho-D-glyceroyl phosphate <=> 3-Phospho-D-glycerate. ATP + 3-Phospho-D-glycerate <=> ADP + 3-Phospho-D-glyceroyl phosphate (R01512, EC 2.7.2.3). Catalysed by phosphoglycerate kinase: 110240597.
8) 3-Phospho-D-glycerate <=> 2-Phospho-D-glycerate. 2-Phospho-D-glycerate <=> 3-Phospho-D-glycerate (R01518, EC 5.4.2.12). Catalysed by 2,3-bisphosphoglycerate-independent phosphoglycerate mutase: 110245398.
9) 2-Phospho-D-glycerate <=> Phosphoenolpyruvate. 2-Phospho-D-glycerate <=> Phosphoenolpyruvate + H2O (R00658, EC 4.2.1.11). Catalysed by enolase 1/2/3: 110247768; enolase 4: 110251263.
10) Phosphoenolpyruvate => Pyruvate. ATP + Pyruvate <=> ADP + Phosphoenolpyruvate (R00200, EC 2.7.1.40). Catalysed by pyruvate kinase: 110240122.

Citrate cycle (TCA cycle, Krebs cycle) (module M00009, complete in this genome):
1) Acetyl-CoA + Oxaloacetate <=> Citrate. Citrate + CoA <=> Acetyl-CoA + H2O + Oxaloacetate (R00351, EC 2.3.3.1). Catalysed by citrate synthase: 110238349.
2) Citrate => Isocitrate. Citrate <=> cis-Aconitate + H2O (R01325, EC 4.2.1.3). Catalysed by aconitate hydratase: 110237858, 110237866. Then: Isocitrate <=> cis-Aconitate + H2O (R01900, EC 4.2.1.3). Catalysed by aconitate hydratase: 110237858, 110237866. Alternatively: Citrate <=> Isocitrate (R01324, EC 4.2.1.3). Catalysed by aconitate hydratase: 110237858, 110237866.
3) Isocitrate => 2-Oxoglutarate. Isocitrate + NADP+ <=> Oxalosuccinate + NADPH + H+ (R01899, EC 1.1.1.42). Catalysed by isocitrate dehydrogenase: 110246196, 110254931. Then: Oxalosuccinate <=> 2-Oxoglutarate + CO2 (R00268, EC 1.1.1.42). Catalysed by isocitrate dehydrogenase: 110246196, 110254931. Alternatively: Isocitrate + NADP+ <=> 2-Oxoglutarate + CO2 + NADPH + H+ (R00267, EC 1.1.1.42). Catalysed by isocitrate dehydrogenase: 110246196, 110254931. Alternatively: Isocitrate + NAD+ <=> 2-Oxoglutarate + CO2 + NADH + H+ (R00709, EC 1.1.1.41). Catalysed by isocitrate dehydrogenase (NAD+): 110246890, 110253419, 110254994.
4) 2-Oxoglutarate + Enzyme N6-(lipoyl)lysine => [Dihydrolipoyllysine-residue succinyltransferase] S-succinyldihydrolipoyllysine. 2-Oxoglutarate + Thiamin diphosphate <=> 3-Carboxy-1-hydroxypropyl-ThPP + CO2 (R00621, EC 1.2.4.2). Catalysed by 2-oxoglutarate dehydrogenase E1 component: 110234311. Then: 3-Carboxy-1-hydroxypropyl-ThPP + Enzyme N6-(lipoyl)lysine <=> [Dihydrolipoyllysine-residue succinyltransferase] S-succinyldihydrolipoyllysine + Thiamin diphosphate (R03316, EC 1.2.4.2). Catalysed by 2-oxoglutarate dehydrogenase E1 component: 110234311. Alternatively: 2-Oxoglutarate + Enzyme N6-(lipoyl)lysine <=> [Dihydrolipoyllysine-residue succinyltransferase] S-succinyldihydrolipoyllysine + CO2 (R01700, EC 1.2.4.2). Catalysed by 2-oxoglutarate dehydrogenase E1 component: 110234311.
5) [Dihydrolipoyllysine-residue succinyltransferase] S-succinyldihydrolipoyllysine => Succinyl-CoA + Enzyme N6-(dihydrolipoyl)lysine. Succinyl-CoA + Enzyme N6-(dihydrolipoyl)lysine <=> CoA + [Dihydrolipoyllysine-residue succinyltransferase] S-succinyldihydrolipoyllysine (R02570, EC 2.3.1.61). Catalysed by 2-oxoglutarate dehydrogenase E2 component (dihydrolipoamide succinyltransferase): 110237829.
6) Enzyme N6-(dihydrolipoyl)lysine => Enzyme N6-(lipoyl)lysine. Enzyme N6-(dihydrolipoyl)lysine + NAD+ <=> Enzyme N6-(lipoyl)lysine + NADH + H+ (R07618, EC 1.8.1.4). Catalysed by dihydrolipoyl dehydrogenase: 110247709.
7) Succinyl-CoA <=> Succinate. GTP + Succinate + CoA <=> GDP + Orthophosphate + Succinyl-CoA (R00432, EC 6.2.1.4). Catalysed by succinyl-CoA synthetase alpha subunit: 110236957; succinyl-CoA synthetase beta subunit: 110234212, 110242111. Alternatively: ITP + Succinate + CoA <=> IDP + Orthophosphate + Succinyl-CoA (R00727, EC 6.2.1.4). Catalysed by succinyl-CoA synthetase alpha subunit: 110236957; succinyl-CoA synthetase beta subunit: 110234212, 110242111.
8) Succinate <=> Fumarate. Quinone + Succinate <=> Hydroquinone + Fumarate (R02164, EC 1.3.5.1). Catalysed by succinate dehydrogenase (ubiquinone) flavoprotein subunit: 110233821; succinate dehydrogenase (ubiquinone) iron-sulfur subunit: 110237160, 110239828; succinate dehydrogenase (ubiquinone) cytochrome b560 subunit: 110241165; succinate dehydrogenase (ubiquinone) membrane anchor subunit: 110241109.
9) Fumarate <=> (S)-Malate. (S)-Malate <=> Fumarate + H2O (R01082, EC 4.2.1.2). Catalysed by fumarate hydratase, class II: 110244320.
10) (S)-Malate <=> Oxaloacetate. (S)-Malate + NAD+ <=> Oxaloacetate + NADH + H+ (R00342, EC 1.1.1.37). Catalysed by malate dehydrogenase: 110243790; malate dehydrogenase: 110236455.

Glycine cleavage system (module M00621, complete in this genome):
1) Glycine + Lipoylprotein <=> [Protein]-S8-aminomethyldihydrolipoyllysine + CO2 (R03425, EC 1.4.4.2). Catalysed by glycine cleavage system P protein (glycine dehydrogenase): 110239547.
2) [Protein]-S8-aminomethyldihydrolipoyllysine + Tetrahydrofolate <=> Dihydrolipoylprotein + 5,10-Methylenetetrahydrofolate + Ammonia (R04125, EC 2.1.2.10). Catalysed by glycine cleavage system T protein (aminomethyltransferase): 110245205.
3) Dihydrolipoylprotein => Lipoylprotein. Dihydrolipoylprotein + NAD+ <=> Lipoylprotein + NADH + H+ (R03815, EC 1.8.1.4). Catalysed by dihydrolipoyl dehydrogenase: 110247709.
4) From the substrate of step 2: Glycine + Tetrahydrofolate => Ammonia + 5,10-Methylenetetrahydrofolate. Glycine + Tetrahydrofolate + NAD+ <=> 5,10-Methylenetetrahydrofolate + Ammonia + CO2 + NADH + H+ (R01221, EC 1.4.1.27). Catalysed by glycine cleavage system P protein (glycine dehydrogenase): 110239547; dihydrolipoyl dehydrogenase: 110247709; glycine cleavage system T protein (aminomethyltransferase): 110245205; glycine cleavage system H protein: 110236647.

Serine biosynthesis, glycerate-3P => serine (module M00020, complete in this genome):
1) 3-Phospho-D-glycerate => 3-Phosphonooxypyruvate. 3-Phospho-D-glycerate + NAD+ <=> 3-Phosphonooxypyruvate + NADH + H+ (R01513, EC 1.1.1.95). Catalysed by D-3-phosphoglycerate dehydrogenase / 2-oxoglutarate reductase: 110252178, 110254115.
2) 3-Phosphonooxypyruvate => O-Phospho-L-serine. O-Phospho-L-serine + 2-Oxoglutarate <=> 3-Phosphonooxypyruvate + L-Glutamate (R04173, EC 2.6.1.52). Catalysed by phosphoserine aminotransferase: 110250899.
3) O-Phospho-L-serine => L-Serine. O-Phospho-L-serine + H2O <=> L-Serine + Orthophosphate (R00582, EC 3.1.3.3). Catalysed by phosphoserine phosphatase: 110243311.

Propanoyl-CoA metabolism, propanoyl-CoA => succinyl-CoA (module M00741, complete in this genome):
1) Propanoyl-CoA => (S)-Methylmalonyl-CoA. ATP + Propanoyl-CoA + HCO3- <=> ADP + Orthophosphate + (S)-Methylmalonyl-CoA (R01859, EC 6.4.1.3). Catalysed by propionyl-CoA carboxylase alpha subunit: 110234185; propionyl-CoA carboxylase beta subunit: 110247439.
2) (S)-Methylmalonyl-CoA => (R)-Methylmalonyl-CoA. (R)-Methylmalonyl-CoA <=> (S)-Methylmalonyl-CoA (R02765, EC 5.1.99.1). Catalysed by methylmalonyl-CoA/ethylmalonyl-CoA epimerase: 110243111, 110243151.
3) (R)-Methylmalonyl-CoA <=> Succinyl-CoA (R00833, EC 5.4.99.2). Catalysed by methylmalonyl-CoA mutase: 110245494.

Reductive pentose phosphate cycle (Calvin cycle) (module M00165, partly present):
1) CO2 + D-Ribulose 1,5-bisphosphate => 3-Phospho-D-glycerate. Reaction R00024.
2) 3-Phospho-D-glycerate <=> 3-Phospho-D-glyceroyl phosphate. Reaction R01512 (110240597), as in step 7 of module M00001.
3) 3-Phospho-D-glyceroyl phosphate <=> D-Glyceraldehyde 3-phosphate. Reaction R01061 (110234261, 110234267), as in step 6 of module M00001.
4) D-Glyceraldehyde 3-phosphate <=> Glycerone phosphate. Reaction R01015 (110252948), as in step 5 of module M00001.
5) D-Glyceraldehyde 3-phosphate + Glycerone phosphate <=> D-Fructose 1,6-bisphosphate. Reaction R01068 (110232889, 110233568, 110234907), as in step 4 of module M00001.
6) D-Fructose 1,6-bisphosphate => D-Fructose 6-phosphate. D-Fructose 1,6-bisphosphate + H2O <=> D-Fructose 6-phosphate + Orthophosphate (R00762, EC 3.1.3.11). Catalysed by fructose-1,6-bisphosphatase I: 110236265.
7) D-Fructose 6-phosphate + D-Glyceraldehyde 3-phosphate <=> D-Erythrose 4-phosphate + D-Xylulose 5-phosphate. Reaction R01067 (110243014), as in step 8 of module M00004.
8) D-Erythrose 4-phosphate + Glycerone phosphate => Sedoheptulose 1,7-bisphosphate. Sedoheptulose 1,7-bisphosphate <=> Glycerone phosphate + D-Erythrose 4-phosphate (R01829, EC 4.1.2.13). Catalysed by fructose-bisphosphate aldolase, class I: 110232889, 110233568, 110234907.
9) From the product of step 7: D-Erythrose 4-phosphate + D-Fructose 6-phosphate <=> Sedoheptulose 7-phosphate + D-Glyceraldehyde 3-phosphate. Reaction R08575 (110247807), as in step 7 of module M00004.
10) From the product of step 8: Sedoheptulose 1,7-bisphosphate => Sedoheptulose 7-phosphate. Reaction R01845.
11) Sedoheptulose 7-phosphate + D-Glyceraldehyde 3-phosphate <=> D-Ribose 5-phosphate + D-Xylulose 5-phosphate. Reaction R01641 (110243014), as in step 6 of module M00004.
12) D-Ribose 5-phosphate <=> D-Ribulose 5-phosphate. Reaction R01056 (110236197), as in step 5 of module M00004.
13) From the product of step 11: D-Xylulose 5-phosphate <=> D-Ribulose 5-phosphate. Reaction R01529 (110244206), as in step 4 of module M00004.
14) D-Ribulose 5-phosphate => D-Ribulose 1,5-bisphosphate. Reaction R01523.

Photorespiration (module M00532, partly present):
1) D-Ribulose 1,5-bisphosphate => 2-Phosphoglycolate + 3-Phospho-D-glycerate. Reaction R03140.
2) 2-Phosphoglycolate => Glycolate. 2-Phosphoglycolate + H2O <=> Glycolate + Orthophosphate (R01334, EC 3.1.3.18). Catalysed by phosphoglycolate phosphatase: 110235408, 110237949.
3) Glycolate + Oxygen <=> Glyoxylate + Hydrogen peroxide (R00475, EC 1.1.3.15). Catalysed by (S)-2-hydroxy-acid oxidase: 110235712, 110235714, 110235715, 110235759.
4) Hydrogen peroxide => Oxygen. 2 Hydrogen peroxide <=> Oxygen + 2 H2O (R00009, EC 1.11.1.6). Catalysed by catalase: 110232968.
5) From the product of step 3: Glyoxylate + L-Glutamate => 2-Oxoglutarate + Glycine. Glycine + 2-Oxoglutarate <=> Glyoxylate + L-Glutamate (R00372, EC 2.6.1.44). Catalysed by alanine-glyoxylate transaminase / (R)-3-amino-2-methylpropionate-pyruvate transaminase: 110243940; alanine-glyoxylate transaminase / serine-glyoxylate transaminase / serine-pyruvate transaminase: 110248353.
- Alternative to step 5: Glyoxylate => Glycine. L-Alanine + Glyoxylate <=> Pyruvate + Glycine (R00369, EC 2.6.1.44). Catalysed by alanine-glyoxylate transaminase / (R)-3-amino-2-methylpropionate-pyruvate transaminase: 110243940; alanine-glyoxylate transaminase / serine-glyoxylate transaminase / serine-pyruvate transaminase: 110248353.
6) Glycine => L-Serine. 5,10-Methylenetetrahydrofolate + Glycine + H2O <=> Tetrahydrofolate + L-Serine (R00945, EC 2.1.2.1). Catalysed by glycine hydroxymethyltransferase: 110231460, 110244415.
7) L-Serine + Glyoxylate <=> Hydroxypyruvate + Glycine (R00588, EC 2.6.1.45). Catalysed by alanine-glyoxylate transaminase / serine-glyoxylate transaminase / serine-pyruvate transaminase: 110248353.
8) Hydroxypyruvate => D-Glycerate. Reaction R01388 or R01392.
9) D-Glycerate => 3-Phospho-D-glycerate. Reaction R01514.
10) From the product of step 7: Glycine => Ammonia. Reaction R01221 (110239547, 110247709, 110245205, 110236647), as in step 4 of module M00621.

Malonate semialdehyde pathway, propanoyl-CoA => acetyl-CoA (module M00013, partly present):
1) Propanoyl-CoA => Propenoyl-CoA. Propanoyl-CoA + Oxygen <=> Propenoyl-CoA + Hydrogen peroxide (R12356, EC 1.3.3.6). Catalysed by acyl-CoA oxidase: 110236136, 110252239.
2) Propenoyl-CoA => 3-Hydroxypropionyl-CoA. 3-Hydroxypropionyl-CoA <=> Propenoyl-CoA + H2O (R03045, EC 4.2.1.17). Catalysed by enoyl-CoA hydratase: 110251759.
3) 3-Hydroxypropionyl-CoA => 3-Hydroxypropanoate. 3-Hydroxypropanoate + CoA <=> 3-Hydroxypropionyl-CoA + H2O (R03158, EC 3.1.2.4). Catalysed by 3-hydroxyisobutyryl-CoA hydrolase: 110232109.
4) 3-Hydroxypropanoate => 3-Oxopropanoate. Reaction R01608.
5) 3-Oxopropanoate => Acetyl-CoA. 3-Oxopropanoate + CoA + NAD+ <=> Acetyl-CoA + CO2 + NADH + H+ (R00705, EC 1.2.1.18, 1.2.1.27). Catalysed by malonate-semialdehyde dehydrogenase (acetylating) / methylmalonate-semialdehyde dehydrogenase: 110237500. Alternatively: 3-Oxopropanoate + CoA + NADP+ <=> Acetyl-CoA + CO2 + NADPH + H+ (R00706, EC 1.2.1.18). Catalysed by malonate-semialdehyde dehydrogenase (acetylating) / methylmalonate-semialdehyde dehydrogenase: 110237500.

Further reactions:
- Crotonoyl-CoA <=> (S)-3-Hydroxybutanoyl-CoA. (S)-3-Hydroxybutanoyl-CoA <=> Crotonoyl-CoA + H2O (R03026, EC 4.2.1.17). Catalysed by enoyl-CoA hydratase: 110251759.
- Acetoacetyl-CoA <=> Acetyl-CoA. 2 Acetyl-CoA <=> CoA + Acetoacetyl-CoA (R00238, EC 2.3.1.9). Catalysed by acetyl-CoA C-acetyltransferase: 110245966, 110248408.
- (2S)-Ethylmalonyl-CoA <=> (2R)-Ethylmalonyl-CoA (R09979, EC 5.1.99.1). Catalysed by methylmalonyl-CoA/ethylmalonyl-CoA epimerase: 110243111, 110243151.
- Pyruvate => Oxaloacetate. ATP + Pyruvate + HCO3- <=> ADP + Orthophosphate + Oxaloacetate (R00344, EC 6.4.1.1). Catalysed by pyruvate carboxylase: 110235651.
- D-Glycerate => 2-Phospho-D-glycerate. D-Glycerate + ATP <=> 2-Phospho-D-glycerate + ADP (R08572, EC 2.7.1.165). Catalysed by glycerate 2-kinase: 110234810.
- Oxaloacetate <=> L-Aspartate. L-Aspartate + 2-Oxoglutarate <=> Oxaloacetate + L-Glutamate (R00355, EC 2.6.1.1). Catalysed by aspartate aminotransferase, cytoplasmic: 110238544; aspartate aminotransferase, mitochondrial: 110236006.
- Pyruvate <=> L-Alanine. L-Alanine + 2-Oxoglutarate <=> Pyruvate + L-Glutamate (R00258, EC 2.6.1.2). Catalysed by alanine transaminase: 110240133, 110251531.
- Acetate => Acetyl-CoA. ATP + Acetate + CoA <=> AMP + Diphosphate + Acetyl-CoA (R00235, EC 6.2.1.1). Catalysed by acetyl-CoA synthetase: 110236484, 110243873.
- Glycerone => Glycerone phosphate. ATP + Glycerone <=> ADP + Glycerone phosphate (R01011, EC 2.7.1.29). Catalysed by triose/dihydroxyacetone kinase / FAD-AMP lyase (cyclizing): 110235611.
- (S)-Malate <=> Pyruvate + CO2. (S)-Malate + NADP+ <=> Pyruvate + CO2 + NADPH + H+ (R00216, EC 1.1.1.40). Catalysed by malate dehydrogenase (oxaloacetate-decarboxylating)(NADP+): 110231810.
- O-Acetyl-L-serine + Hydrogen sulfide => L-Cysteine. O-Acetyl-L-serine + Hydrogen sulfide <=> L-Cysteine + Acetate (R00897, EC 2.5.1.47). Catalysed by cysteine synthase: 110235827.
- D-Ribose 5-phosphate <=> 5-Phospho-alpha-D-ribose 1-diphosphate. ATP + D-Ribose 5-phosphate <=> AMP + 5-Phospho-alpha-D-ribose 1-diphosphate (R01049, EC 2.7.6.1). Catalysed by ribose-phosphate pyrophosphokinase: 110250498, 110250499.
- 2-Oxoglutarate <=> L-Glutamate. L-Glutamate + NADP+ + H2O <=> 2-Oxoglutarate + Ammonia + NADPH + H+ (R00248, EC 1.4.1.3). Catalysed by glutamate dehydrogenase (NAD(P)+): 110232028.
- Pyruvate => Acetyl-CoA. Pyruvate + CoA + NAD+ <=> Acetyl-CoA + CO2 + NADH + H+ (R00209, EC 1.2.1.104). Catalysed by pyruvate dehydrogenase E1 component subunit alpha: 110248983; pyruvate dehydrogenase E1 component subunit beta: 110242487; dihydrolipoyl dehydrogenase: 110247709; pyruvate dehydrogenase E2 component (dihydrolipoyllysine-residue acetyltransferase): 110234359.
- Butanoyl-CoA => Crotonoyl-CoA. Butanoyl-CoA + FAD <=> FADH2 + Crotonoyl-CoA (R01175, EC 1.3.3.6). Catalysed by acyl-CoA oxidase: 110236136, 110252239.
- 2-Oxoglutarate => Succinyl-CoA. 2-Oxoglutarate + CoA + NAD+ <=> Succinyl-CoA + CO2 + NADH + H+ (R08549, EC 1.2.1.105). Catalysed by 2-oxoglutarate dehydrogenase E1 component: 110234311; dihydrolipoyl dehydrogenase: 110247709; 2-oxoglutarate dehydrogenase E2 component (dihydrolipoamide succinyltransferase): 110237829.
- alpha-D-Glucose 6-phosphate <=> beta-D-Fructose 6-phosphate (R02740, EC 5.3.1.9). Catalysed by glucose-6-phosphate isomerase: 110247885.
- L-Serine => Ammonia + Pyruvate. L-Serine <=> Pyruvate + Ammonia (R00220, EC 4.3.1.17, 4.3.1.19). Catalysed by threonine dehydratase: 110238717, 110253221, 110253223; L-serine/L-threonine ammonia-lyase: 110235043.
- Ammonia => Carbamoyl phosphate. 2 ATP + Ammonia + CO2 + H2O <=> 2 ADP + Orthophosphate + Carbamoyl phosphate (R00149, EC 6.3.4.16). Catalysed by carbamoyl-phosphate synthase (ammonia): 110246605.
- D-Gluconic acid => 6-Phospho-D-gluconate. ATP + D-Gluconic acid <=> ADP + 6-Phospho-D-gluconate (R01737, EC 2.7.1.12). Catalysed by gluconokinase: 110241590.
- Formaldehyde => Formate. S-Formylglutathione + H2O <=> Formate + Glutathione (R00527, EC 3.1.2.12). Catalysed by S-formylglutathione hydrolase: 110242069.
- Formaldehyde => Formate. S-(Hydroxymethyl)glutathione + NAD+ <=> S-Formylglutathione + NADH + H+ (R06983, EC 1.1.1.284). Catalysed by S-(hydroxymethyl)glutathione dehydrogenase / alcohol dehydrogenase: 110240232.
- D-Glucono-1,5-lactone => D-Gluconic acid. D-Glucono-1,5-lactone + H2O <=> D-Gluconic acid (R01519, EC 3.1.1.17). Catalysed by gluconolactonase: 110254503.

Modules complete in this genome:
- Serine biosynthesis, glycerate-3P => serine (M00020)
- Citrate cycle, first carbon oxidation, oxaloacetate => 2-oxoglutarate (M00010)
- Citrate cycle, second carbon oxidation, 2-oxoglutarate => oxaloacetate (M00011)
- Glycolysis, core module involving three-carbon compounds (M00002)
- Pentose phosphate pathway (Pentose phosphate cycle) (M00004)
- PRPP biosynthesis, ribose-5P => PRPP (M00005)
- Pentose phosphate pathway, oxidative phase, glucose-6P => ribulose-5P (M00006)
- Glycolysis (Embden-Meyerhof pathway), glucose => pyruvate (M00001)
- Pentose phosphate pathway, non-oxidative phase, fructose-6P => ribose-5P (M00007)
- Citrate cycle (TCA cycle, Krebs cycle) (M00009)
- Propanoyl-CoA metabolism, propanoyl-CoA => succinyl-CoA (M00741)
- Glycine cleavage system (M00621)
- Pyruvate oxidation, pyruvate => acetyl-CoA (M00307)
